Pathway: Streptomycin biosynthesis - Serratia sp. FGI94
KEGG pathway smaf00521
Organism: Serratia sp. FGI94 (Prokaryotes > Bacteria > Enterobacteria > Serratia)
Genes are placed on KEGG's reference pathway by orthology. The organism may not use every step.
Class: Metabolism > Biosynthesis of other secondary metabolites

dTDP-L-Rha biosynthesis, Glc-1P => dTDP-L-Rha (module M00793, complete in this genome)
1. D-Glucose 1-phosphate => dTDP-glucose. dTTP + D-Glucose 1-phosphate <=> Diphosphate + dTDP-glucose (R02328, EC 2.7.7.24). Catalysed by glucose-1-phosphate thymidylyltransferase: D781_1497.
2. dTDP-glucose => dTDP-4-oxo-6-deoxy-D-glucose. dTDP-glucose <=> dTDP-4-oxo-6-deoxy-D-glucose + H2O (R06513, EC 4.2.1.46). Catalysed by dTDP-glucose 4,6-dehydratase: D781_1496.
3. dTDP-4-oxo-6-deoxy-D-glucose <=> dTDP-4-dehydro-beta-L-rhamnose (R06514, EC 5.1.3.13). Catalysed by dTDP-4-dehydrorhamnose 3,5-epimerase: D781_1498.
4. dTDP-4-dehydro-beta-L-rhamnose => dTDP-L-rhamnose. dTDP-L-rhamnose + NADP+ <=> dTDP-4-dehydro-beta-L-rhamnose + NADPH + H+ (R02777, EC 1.1.1.133). Catalysed by dTDP-4-dehydrorhamnose reductase: D781_1499.

Further reactions
D-Glucose 1-phosphate <=> D-Glucose 6-phosphate (R08639, EC 5.4.2.2). Catalysed by phosphoglucomutase: D781_1163.
1D-myo-Inositol 3-phosphate => myo-Inositol. 1D-myo-Inositol 3-phosphate + H2O <=> myo-Inositol + Orthophosphate (R01187, EC 3.1.3.25). Catalysed by myo-inositol-1(or 4)-monophosphatase: D781_3378, D781_4603.
myo-Inositol => 2,4,6/3,5-Pentahydroxycyclohexanone. myo-Inositol + NAD+ <=> 2,4,6/3,5-Pentahydroxycyclohexanone + NADH + H+ (R01183, EC 1.1.1.18). Catalysed by myo-inositol 2-dehydrogenase / D-chiro-inositol 1-dehydrogenase: D781_4370.
D-Glucose => D-Glucose 6-phosphate. ATP + D-Glucose <=> ADP + D-Glucose 6-phosphate (R00299, EC 2.7.1.2). Catalysed by glucokinase: D781_3189.

Modules complete in this genome
dTDP-L-Rha biosynthesis, Glc-1P => dTDP-L-Rha (M00793)
